tRNA charging in an organism or community that the file does not name
Subsystem of filtered-Reactions.tbl (DriesClose/Validation-PaRMMoSaHN), a genome-scale metabolic model of an organism or community that the file does not name. It holds 19 reactions and 21 genes.

1. L-Tyrosine:tRNA(Tyr) ligase (AMP-forming), EC 6.1.1.1
   ATP + L-Tyrosine + tRNA(Tyr) ⇌ PPi + H+ + AMP + L-Tyrosyl-tRNA(Tyr)  (cytosol)
   Genes: KDHFCO_02110

2. L-Alanine:tRNA(Ala) ligase (AMP-forming), EC 6.1.1.7
   ATP + L-Alanine + tRNA(Ala) ⇌ PPi + H+ + AMP + L-Alanyl-tRNA  (cytosol)
   Genes: KDHFCO_09860

3. L-Arginine:tRNA(Arg) ligase (AMP-forming), EC 6.1.1.19
   ATP + L-Arginine + tRNA(Arg) ⇌ PPi + H+ + AMP + L-Arginyl-tRNA  (cytosol)
   Genes: KDHFCO_12010

4. L-Asparagine:tRNA(Asn) ligase (AMP-forming), EC 6.1.1.22
   ATP + L-Asparagine + tRNA(Asn) ⇌ PPi + H+ + AMP + Asn-tRNA(Asn)  (cytosol)
   Genes: KDHFCO_10445

5. L-Cysteine:tRNA(Cys) ligase (AMP-forming), EC 6.1.1.16
   ATP + L-Cysteine + tRNA(Cys) ⇌ PPi + H+ + AMP + L-Cysteinyl-tRNA(Cys)  (cytosol)
   Genes: KDHFCO_10555

6. Glycine:tRNA(Gly) ligase (AMP-forming), EC 6.1.1.14
   ATP + Glycine + tRNA(Gly) → PPi + H+ + AMP + Glycyl-tRNA(Gly)  (cytosol)
   Genes: KDHFCO_07690 and KDHFCO_07695

7. L-Histidine:tRNA(His) ligase (AMP-forming), EC 6.1.1.21
   ATP + L-Histidine + tRNA(His) ⇌ PPi + H+ + AMP + L-Histidyl-tRNA(His)  (cytosol)
   Genes: KDHFCO_11530

8. L-Isoleucine:tRNA(Ile) ligase (AMP-forming), EC 6.1.1.5
   ATP + L-Isoleucine + tRNA(Ile) → PPi + H+ + AMP + L-Isoleucyl-tRNA(Ile)  (cytosol)
   Genes: KDHFCO_10620 or KDHFCO_12765

9. L-Leucine:tRNA(Leu) ligase (AMP-forming), EC 6.1.1.4
   ATP + L-Leucine + tRNA(Leu) ⇌ PPi + H+ + AMP + L-Leucyl-tRNA  (cytosol)
   Genes: KDHFCO_09050

10. L-Methionine:tRNAMet ligase (AMP-forming), EC 6.1.1.10
   ATP + L-Methionine + tRNA(Met) ⇌ PPi + H+ + AMP + L-Methionyl-tRNA  (cytosol)
   Genes: KDHFCO_09160

11. L-Phenylalanine:tRNA(Ala) ligase (AMP-forming), EC 6.1.1.20
   ATP + L-Phenylalanine + tRNA(Phe) ⇌ PPi + H+ + AMP + L-Phenylalanyl-tRNA(Phe)  (cytosol)
   Genes: KDHFCO_11425 and KDHFCO_11430

12. L-Proline:tRNA(Pro) ligase (AMP-forming), EC 6.1.1.15
   ATP + L-Proline + tRNA(Pro) ⇌ PPi + 2 H+ + AMP + L-Prolyl-tRNA(Pro)  (cytosol)
   Genes: KDHFCO_12520

13. L-Serine:tRNA(Ser) ligase (AMP-forming), EC 6.1.1.11
   ATP + L-Serine + tRNA(Ser) ⇌ PPi + 2 H+ + AMP + L-Seryl-tRNA(Ser)  (cytosol)
   Genes: KDHFCO_03825

14. L-Threonine:tRNA(Thr) ligase (AMP-forming), EC 6.1.1.3
   ATP + L-Threonine + tRNA(Thr) ⇌ PPi + 2 H+ + AMP + L-Threonyl-tRNA(Thr)  (cytosol)
   Genes: KDHFCO_11295

15. L-Tryptophan -tRNA(Trp) ligase (AMP-forming), EC 6.1.1.2
   ATP + L-Tryptophan + tRNA(Trp) → PPi + H+ + AMP + L-Tryptophanyl-tRNA(Trp)  (cytosol)
   Genes: KDHFCO_00425

16. L-Valine:tRNAVal ligase (AMP-forming), EC 6.1.1.9
   ATP + L-Valine + tRNA(Val) ⇌ PPi + H+ + AMP + L-Valyl-tRNA(Val)  (cytosol)
   Genes: KDHFCO_10620 or KDHFCO_12765

17. L-Aspartate:tRNA(Asp) ligase (AMP-forming), EC 6.1.1.23
   ATP + L-Aspartate + tRNA(Asp) ⇌ PPi + H+ + AMP + L-Aspartyl-tRNA(Asp)  (cytosol)
   Genes: KDHFCO_10445 or KDHFCO_11520

18. L-Glutamate:tRNA(Glu) ligase (AMP-forming), EC 6.1.1.17
   ATP + L-Glutamate + tRNA-Glu → PPi + H+ + AMP + L-Glutamyl-tRNA-Glu  (cytosol)
   Genes: KDHFCO_12100

19. Lysyl-tRNA synthetase, EC 6.1.1.6
   ATP + L-Lysine + tRNA(Lys) ⇌ PPi + H+ + AMP + L-Lysine-tRNA (Lys)  (cytosol)
   Genes: KDHFCO_02050

Genes: KDHFCO_02110, KDHFCO_09860, KDHFCO_12010, KDHFCO_10445, KDHFCO_10555, KDHFCO_07690, KDHFCO_07695, KDHFCO_11530, KDHFCO_10620, KDHFCO_12765, KDHFCO_09050, KDHFCO_09160, KDHFCO_11425, KDHFCO_11430, KDHFCO_12520, KDHFCO_03825, KDHFCO_11295, KDHFCO_00425, KDHFCO_11520, KDHFCO_12100, KDHFCO_02050